Cofactor and Prosthetic Group Biosynthesis in Prevotella copri DSM 18205
Subsystem of EMBL GEMs Prevotella copri DSM 18205, a genome-scale metabolic model of Prevotella copri DSM 18205. It holds 88 reactions and 69 genes.
The model file names no subsystems; reactions are grouped by the subsystem or pathway that their identifiers have in BiGG, VMH, KEGG or MetaCyc, so a group may be only a fragment of its pathway.

- Chorismate + L-Glutamine → 4-amino-4-deoxychorismate + L-Glutamate in the cytosol. 4-amino-4-deoxychorismate synthase (EC 2.6.1.85), encoded by WP_082231226.1 or (LK433_RS12135 and WP_082231226.1).
- 4-amino-4-deoxychorismate → 4-Aminobenzoate + H+ + Pyruvate in the cytosol. 4-aminobenzoate synthase (EC 4.1.3.38), encoded by mltG or WP_082231226.1.
- 4-Aminobenzoate + 6-hydroxymethyl-dihydropterin pyrophosphate → Dihydropteroate + Diphosphate in the cytosol. Dihydropteroate synthase (EC 2.5.1.15), encoded by folP.
- ATP + Dihydropteroate + L-Glutamate → ADP + 7,8-Dihydrofolate + H+ + Phosphate in the cytosol. Dihydrofolate synthase (EC 6.3.2.17), encoded by LK433_RS10485.
- 7,8-Dihydrofolate + H+ + NADPH ⇌ NADP+ + 5,6,7,8-Tetrahydrofolate in the cytosol. Dihydrofolate reductase (EC 1.5.1.3), encoded by LK433_RS12885.
- Glyceraldehyde 3-phosphate + H+ + Pyruvate → CO2 + 1-deoxy-D-xylulose 5-phosphate in the cytosol. 1-deoxy-D-xylulose 5-phosphate synthase (EC 2.2.1.7), encoded by dxs.
- 1-deoxy-D-xylulose 5-phosphate + H+ + NADPH → 2-C-methyl-D-erythritol 4-phosphate + NADP+ in the cytosol. 1-deoxy-D-xylulose reductoisomerase (EC 1.1.1.267), encoded by LK433_RS03440.
- 2-C-methyl-D-erythritol 4-phosphate + CTP + H+ → 4-(cytidine 5'-diphospho)-2-C-methyl-D-erythritol + Diphosphate in the cytosol. 2-C-methyl-D-erythritol 4-phosphate cytidylyltransferase (EC 2.7.7.60), encoded by LK433_RS03470 or LK433_RS03330.
- 4-(cytidine 5'-diphospho)-2-C-methyl-D-erythritol + ATP → 2-phospho-4-(cytidine 5'-diphospho)-2-C-methyl-D-erythritol + ADP + H+ in the cytosol. 4-(cytidine 5'-diphospho)-2-C-methyl-D-erythritol kinase (EC 2.7.1.148), encoded by ispE.
- 2-phospho-4-(cytidine 5'-diphospho)-2-C-methyl-D-erythritol → 2-C-methyl-D-erythritol 2,4-cyclodiphosphate + CMP in the cytosol. 2-C-methyl-D-erythritol 2,4-cyclodiphosphate synthase (EC 4.6.1.12), encoded by ispF.
- ATP + Dehydroglycine + 1-deoxy-D-xylulose 5-phosphate + H+ + IscS with bound sulfur + NADPH → 4-Methyl-5-(2-phosphoethyl)-thiazole + AMP + CO2 + 2 H2O + IscS sulfur acceptor protein + NADP+ + Diphosphate in the cytosol. Thiazole phosphate synthesis, no gene assigned.
- 2-Methyl-4-amino-5-hydroxymethylpyrimidine diphosphate + 4-Methyl-5-(2-phosphoethyl)-thiazole + H+ → Diphosphate + Thiamin monophosphate in the cytosol. Thiamine-phosphate diphosphorylase (EC 2.5.1.3), encoded by LK433_RS11485 or LK433_RS00980.
- ATP + Thiamin monophosphate → ADP + Thiamine diphosphate in the cytosol. Thiamine-phosphate kinase (EC 2.7.4.16), encoded by WP_006846277.1.
- 2 H2O + Thiamine diphosphate → H+ + 2 Phosphate + Thiamin in the cytosol. Acidphosphatase (EC 3.1.3.2), no gene assigned.
- L-Cysteine + IscS sulfur acceptor protein → L-Alanine + IscS with bound sulfur in the cytosol. ISC Cysteine desulfuration, no gene assigned.
- L-Alanine + Pyridoxal 5'-phosphate → Pyridoxamine 5'-phosphate + Pyruvate in the cytosol. Alanine transaminase, encoded by glyA.
- H2O + Pyridoxamine 5'-phosphate → Phosphate + Pyridoxamine in the cytosol. Hypothetical enyme (EC 3.1.3.74), no gene assigned.
- ATP + Pyridoxamine → ADP + H+ + Pyridoxamine 5'-phosphate in the cytosol. Pyridoxamine kinase (EC 2.7.1.35), encoded by LK433_RS08080.
- H2O + O2 + Pyridoxamine 5'-phosphate → Hydrogen peroxide + Ammonium + Pyridoxal 5'-phosphate in the cytosol. Pyridoxamine 5'-phosphate oxidase (EC 1.4.3.5), encoded by LK433_RS00285.
- D-Alanine + Pyridoxal 5'-phosphate → Pyridoxamine 5'-phosphate + Pyruvate in the cytosol. D-alanine transaminase, encoded by glyA.
- H2O + Pyridoxal 5'-phosphate → Phosphate + Pyridoxal in the cytosol. Pyridoxal 5-phosphate phosphatase (EC 3.1.3.74), encoded by LK433_RS03185 or LK433_RS13800.
- ATP + Pyridoxal → ADP + H+ + Pyridoxal 5'-phosphate in the cytosol. Pyridoxal kinase (EC 2.7.1.35), encoded by LK433_RS08080.
- L-Glutamate + 2-Oxo-3-hydroxy-4-phosphobutanoate ⇌ 2-Oxoglutarate + O-Phospho-4-hydroxy-L-threonine in the cytosol. O-Phospho-4-hydroxy-L-threonine:2-oxoglutarate aminotransferase (EC 2.6.1.52), no gene assigned.
- H2O + O-Phospho-4-hydroxy-L-threonine → 4-Hydroxy-L-threonine + Phosphate in the cytosol. 4-Hydroxy-L-threonine synthase (EC 4.2.3.1), encoded by thrC.
- 4-Hydroxy-L-threonine + ATP → ADP + H+ + O-Phospho-4-hydroxy-L-threonine in the cytosol. 4-Hydroxy-L-threonine kinase (EC 2.7.1), no gene assigned.
- 5-amino-1-(5-phospho-D-ribosyl)imidazole + H2O → 4-Amino-2-methyl-5-phosphomethylpyrimidine + 2 Formate + 4 H+ in the cytosol. 4-amino-2-methyl-5-phosphomethylpyrimidine synthetase, encoded by thiC.
- 4-Amino-2-methyl-5-phosphomethylpyrimidine + ATP → 2-Methyl-4-amino-5-hydroxymethylpyrimidine diphosphate + ADP in the cytosol. Phosphomethylpyrimidine kinase (EC 2.7.4.7), encoded by thiD or LK433_RS00980.
- 2-Methyl-4-amino-5-hydroxymethylpyrimidine diphosphate + H2O → 4-Amino-2-methyl-5-phosphomethylpyrimidine + H+ + Phosphate in the cytosol. 2-Methyl-4-amino-5-hydroxymethylpyrimidine diphosphatase, encoded by LK433_RS03185.
- 5-amino-1-(5-phospho-D-ribosyl)imidazole + H2O + NAD+ → 4-Amino-2-methyl-5-phosphomethylpyrimidine + 2 Formate + 3 H+ + NADH in the cytosol. 4-amino-2-methyl-5-phosphomethylpyrimidine synthetase, encoded by thiC.
- L-Aspartate + H+ → Beta-Alanine + CO2 in the cytosol. Aspartate 1-decarboxylase (EC 4.1.1.15), encoded by panD.
- Beta-Alanine + ATP + (R)-Pantoate → AMP + H+ + (R)-Pantothenate + Diphosphate in the cytosol. Pantothenate synthase (EC 6.3.2.1), encoded by panC.
- ATP + (R)-Pantothenate → D-4'-Phosphopantothenate + ADP + H+ in the cytosol. Pantothenate kinase (EC 2.7.1.33), encoded by udk or coaW.
- D-4'-Phosphopantothenate + CTP + L-Cysteine → N-((R)-4-Phosphopantothenoyl)-L-cysteine + CMP + H+ + Diphosphate in the cytosol. Phosphopantothenate-cysteine ligase (EC 6.3.2.5), encoded by LK433_RS09600.
- N-((R)-4-Phosphopantothenoyl)-L-cysteine + H+ → CO2 + Pantetheine 4'-phosphate in the cytosol. Phosphopantothenoylcysteine decarboxylase (EC 4.1.1.36), encoded by LK433_RS09600.
- ATP + H+ + Pantetheine 4'-phosphate → Dephospho-CoA + Diphosphate in the cytosol. Pantetheine-phosphate adenylyltransferase (EC 2.7.7.3), encoded by coaD.
- ATP + Dephospho-CoA → ADP + CoA + H+ in the cytosol. Dephospho-CoA kinase (EC 2.7.1.24), encoded by coaE.
- L-Aspartate + O2 → H+ + Hydrogen peroxide + Iminoaspartate in the cytosol. L-aspartate oxidase (EC 1.4.3.16), no gene assigned.
- Dihydroxyacetone phosphate + Iminoaspartate → 2 H2O + Phosphate + Quinolinate in the cytosol. Quinolinate synthase (EC 2.5.1.72), encoded by nadA.
- 2 H+ + 5-Phospho-alpha-D-ribose 1-diphosphate + Quinolinate → CO2 + Nicotinate D-ribonucleotide + Diphosphate in the cytosol. Nicotinate-nucleotide diphosphorylase (carboxylating) (EC 2.4.2.19), encoded by nadC.
- D-Ribulose 5-phosphate → 3,4-dihydroxy-2-butanone 4-phosphate + Formate + H+ in the cytosol. 3,4-Dihydroxy-2-butanone-4-phosphate synthase (EC 4.1.99.12), encoded by LK433_RS00015.
- 4-(1-D-Ribitylamino)-5-aminouracil + 3,4-dihydroxy-2-butanone 4-phosphate → 6,7-Dimethyl-8-(1-D-ribityl)lumazine + 2 H2O + Phosphate in the cytosol. Riboflavin synthase (EC 2.5.1.78), encoded by ribH or (ribH and LK433_RS05640).
- 2 6,7-Dimethyl-8-(1-D-ribityl)lumazine → 4-(1-D-Ribitylamino)-5-aminouracil + Riboflavin in the cytosol. Riboflavin synthase (EC 2.5.1.9), encoded by ribH or (ribH and LK433_RS05640).
- ATP + Riboflavin → ADP + FMN + H+ in the cytosol. Riboflavin kinase (EC 2.7.1.26), encoded by LK433_RS01655.
- ATP + FMN + H+ → FAD + Diphosphate in the cytosol. FMN adenylyltransferase (EC 2.7.7.2), encoded by LK433_RS01655.
- H+ + 1-hydroxy-2-methyl-2-(E)-butenyl 4-diphosphate + NADH → Dimethylallyl diphosphate + H2O + NAD+ in the cytosol. 1-hydroxy-2-methyl-2-(E)-butenyl 4-diphosphate reductase (dmpp) (EC 1.17.1.2), encoded by rpsA or LK433_RS12945.
- Dimethylallyl diphosphate + Isopentenyl diphosphate → Geranyl diphosphate + Diphosphate in the cytosol. Dimethylallyltranstransferase (EC 2.5.1.1), encoded by LK433_RS12925 or LK433_RS02130.
- Geranyl diphosphate + Isopentenyl diphosphate → Farnesyl diphosphate + Diphosphate in the cytosol. Geranyltranstransferase (EC 2.5.1.10), encoded by LK433_RS12925 or LK433_RS02130.
- Farnesyl diphosphate + 5 Isopentenyl diphosphate → All-trans-Octaprenyl diphosphate + 5 Diphosphate in the cytosol. Octaprenyl pyrophosphate synthase (EC 2.5.1.90), encoded by LK433_RS02130.
- 1,4-Dihydroxy-2-naphthoate + All-trans-Octaprenyl diphosphate → 2-Demethylmenaquinone 8 + CO2 + H+ + Diphosphate in the cytosol. 1,4-dihydroxy-2-naphthoate octaprenyltransferase, encoded by menA.
- 1,4-Dihydroxy-2-naphthoate + H+ + All-trans-Octaprenyl diphosphate → 2-Demethylmenaquinol 8 + CO2 + Diphosphate in the cytosol. 1,4-dihydroxy-2-naphthoate octaprenyltransferase (EC 2.5.1.74), encoded by menA.
- 2-Demethylmenaquinol 8 + S-Adenosyl-L-methionine → S-Adenosyl-L-homocysteine + H+ + Menaquinol 8 in the cytosol. S-adenosylmethione:2-demthylmenaquinole methyltransferase (menaquinone 8) (EC 2.1.1.163), encoded by ubiE.
- Farnesyl diphosphate + 8 Isopentenyl diphosphate → 8 Diphosphate + Undecaprenyl diphosphate in the cytosol. Undecaprenyl diphosphate synthase (EC 2.5.1, 2.5.1.31, 2.5.1.), encoded by WP_040553360.1.
- Isopentenyl diphosphate ⇌ Dimethylallyl diphosphate in the cytosol. Isopentenyl-diphosphate D-isomerase (EC 5.3.3.2), encoded by LK433_RS10830.
- D-Erythrose 4-phosphate + H2O + NAD+ ⇌ 4-Phospho-D-erythronate + 2 H+ + NADH in the cytosol. Erythrose 4-phosphate dehydrogenase (EC 1.2.1.72), encoded by gap.
- 4-Phospho-D-erythronate + NAD+ ⇌ H+ + NADH + 2-Oxo-3-hydroxy-4-phosphobutanoate in the cytosol. Erythronate 4-phosphate (4per) dehydrogenase (EC 1.1.1.290), encoded by LK433_RS08860.
- ATP + GDP → AMP + H+ + Guanosine 3',5'-bis(diphosphate) in the cytosol. GDP diphosphokinase (EC 2.7.6.5), encoded by LK433_RS10960 or LK433_RS05980.
- H2O + Guanosine 3',5'-bis(diphosphate) → GDP + Diphosphate in the cytosol. Guanosine-3',5'-bis(diphosphate) 3'-diphosphatase (EC 3.1.7.2), no gene assigned.
- Oxidized glutathione + H+ + NADPH ⇌ 2 Reduced glutathione + NADP+ in the cytosol. Glutathione oxidoreductase (EC 1.8.1.7), no gene assigned.
- GTP + H2O → 2-Amino-4-hydroxy-6-(erythro-1,2,3-trihydroxypropyl)dihydropteridine triphosphate + Formate + H+ in the cytosol. GTP cyclohydrolase I (EC 3.5.4.16), encoded by queF or folE.
- 2-Amino-4-hydroxy-6-(erythro-1,2,3-trihydroxypropyl)dihydropteridine triphosphate + H2O → Dihydroneopterin monophosphate + H+ + Diphosphate in the cytosol. Dihydroneopterin triphosphate pyrophosphatase (EC 3.6.1.67), encoded by recQ.
- Dihydroneopterin monophosphate + H2O → Dihydroneopterin + Phosphate in the cytosol. Dihydroneopterin monophosphate dephosphorylase (EC 3.6.1.-), encoded by recQ.
- Dihydroneopterin ⇌ 6-hydroxymethyl dihydropterin + Glycolaldehyde in the cytosol. Dihydroneopterin aldolase reversible (EC 4.1.2.25), encoded by folB.
- 6-hydroxymethyl dihydropterin + ATP → 6-hydroxymethyl-dihydropterin pyrophosphate + AMP + H+ in the cytosol. 6-hydroxymethyl-dihydropterin pyrophosphokinase (EC 2.7.6.3), encoded by folK.
- GTP + 3 H2O → 2,5-Diamino-6-(ribosylamino)-4-(3H)-pyrimidinone 5'-phosphate + Formate + 2 H+ + Diphosphate in the cytosol. GTP cyclohydrolase II (25drapp) (EC 3.5.4.25), encoded by LK433_RS00015.
- 2,5-Diamino-6-(ribosylamino)-4-(3H)-pyrimidinone 5'-phosphate + H+ + H2O → 5-Amino-6-(5'-phosphoribosylamino)uracil + Ammonium in the cytosol. Diaminohydroxyphosphoribosylaminopryrimidine deaminase (25drapp) (EC 3.5.4.26), encoded by WP_040553350.1.
- 5-Amino-6-(5'-phosphoribosylamino)uracil + H+ + NADPH → 5-Amino-6-(5'-phosphoribitylamino)uracil + NADP+ in the cytosol. 5-amino-6-(5-phosphoribosylamino)uracil reductase (EC 1.1.1.193), encoded by WP_040553350.1.
- 5-Amino-6-(5'-phosphoribitylamino)uracil + H2O → 4-(1-D-Ribitylamino)-5-aminouracil + Phosphate in the cytosol. Pyrimidine phosphatase (EC 3.1.3.-), no gene assigned.
- ATP + GTP → AMP + Guanosine 3'-diphosphate 5'-triphosphate + H+ in the cytosol. GTP diphosphokinase (EC 2.7.6.5), encoded by LK433_RS10960 or LK433_RS05980.
- Guanosine 3'-diphosphate 5'-triphosphate + H2O → GTP + Diphosphate in the cytosol. Guanosine 3'-diphosphate 5'-triphosphate 3'-diphosphatase (EC 3.1.7.2), no gene assigned.
- 4-Methyl-5-(2-hydroxyethyl)-thiazole + ATP → 4-Methyl-5-(2-phosphoethyl)-thiazole + ADP + H+ in the cytosol. Hydroxyethylthiazole kinase (EC 2.7.1.50), encoded by WP_006847915.1.
- 4-Amino-5-hydroxymethyl-2-methylpyrimidine + ATP → 4-Amino-2-methyl-5-phosphomethylpyrimidine + ADP + H+ in the cytosol. Hydroxymethylpyrimidine kinase (ATP) (EC 2.7.1.49), encoded by thiD or LK433_RS00980 or LK433_RS08080.
- Chorismate ⇌ Isochorismate in the cytosol. Isochorismate synthase (EC 5.4.4.2), encoded by LK433_RS06330.
- H+ + 1-hydroxy-2-methyl-2-(E)-butenyl 4-diphosphate + NADH → H2O + Isopentenyl diphosphate + NAD+ in the cytosol. 1-hydroxy-2-methyl-2-(E)-butenyl 4-diphosphate reductase (ipdp) (EC 1.17.1.2), encoded by rpsA or LK433_RS12945.
- 3-Methyl-2-oxobutanoate + H2O + 5,10-Methylenetetrahydrofolate → 2-Dehydropantoate + 5,6,7,8-Tetrahydrofolate in the cytosol. 3-methyl-2-oxobutanoate hydroxymethyltransferase (EC 2.1.2.11), encoded by panB.
- 2-Dehydropantoate + H+ + NADPH → NADP+ + (R)-Pantoate in the cytosol. 2-dehydropantoate 2-reductase (EC 1.1.1.169), no gene assigned.
- H2O + NAD+ → AMP + 2 H+ + NMN in the cytosol. NAD diphosphatase (EC 3.6.1.9), encoded by nudC or WP_040552605.1.
- ATP + H+ + NMN → NAD+ + Diphosphate in the cytosol. Nicotinamide-nucleotide adenylyltransferase (EC 2.7.7.18), encoded by nadD or LK433_RS01610.
- ATP + NAD+ → ADP + H+ + NADP+ in the cytosol. NAD kinase (EC 2.7.1.23), encoded by LK433_RS03480.
- H2O + NAD+ → ADPribose + H+ + Nicotinamide in the cytosol. NAD nucleosidase (EC 3.5.1.-), no gene assigned.
- ATP + Deamino-NAD+ + Ammonium → AMP + H+ + NAD+ + Diphosphate in the cytosol. NAD synthase (nh3) (EC 6.3.1.5), encoded by LK433_RS10810.
- ATP + N Ribosylnicotinamide C11H15N2O5 → ADP + H+ + NMN in the cytosol. Ribosylnicotinamide kinase (EC 2.7.1.22), encoded by LK433_RS07965.
- 2-Succinyl-6-hydroxy-2,4-cyclohexadiene-1-carboxylate → H2O + O-Succinylbenzoate in the cytosol. O-succinylbenzoate-CoA synthase (EC 4.2.1.113), encoded by WP_082231233.1.
- ATP + CoA + O-Succinylbenzoate → AMP + Diphosphate + O-Succinylbenzoyl-CoA in the cytosol. O-succinylbenzoate-CoA ligase (EC 6.2.1.26), encoded by LK433_RS06655.
- O-Succinylbenzoyl-CoA → CoA + 1,4-Dihydroxy-2-naphthoate in the cytosol. Naphthoate synthase (EC 4.1.3.36), encoded by menB.
- S-Adenosyl-L-methionine + NADPH + L-Tyrosine → P-Cresol + 5'-Deoxyadenosine + Dehydroglycine + H+ + L-Methionine + NADP+ in the cytosol. Tyrosine lyase (EC 4.1.99.19), encoded by LK433_RS08450.
- 5'-Deoxyadenosine + H2O → 5'-deoxyribose + Adenine in the cytosol. 5'-deoxyadenosine nuclosidase, encoded by LK433_RS13160.
- H2O + Pyridoxine 5'-phosphate → Phosphate + Pyridoxine in the cytosol. Pyridoxine 5-phosphate phosphatase (EC 3.1.3.74), encoded by LK433_RS03185 or LK433_RS13800.
- ATP + Pyridoxine → ADP + H+ + Pyridoxine 5'-phosphate in the cytosol. Pyridoxine kinase (EC 2.7.1.35), encoded by LK433_RS08080.